One subsystem of Path2Models BMID000000141561, a genome-scale metabolic model of Lactobacillus reuteri (strain ATCC 55730 / SD2112): 3 reactions and 8 genes.
The model assigns no subsystems; reactions are grouped by the KEGG pathway of their KEGG reaction, so a group may be only a fragment of its pathway. Arrows are two-way because the pipeline did not curate directions.

1. D-alanine:D-alanine ligase (ADP-forming), EC 6.3.2.4
   H(+) + D-alanyl-D-alanine + ADP + phosphate <=> 2 D-alanine zwitterion + ATP  (intracellular)
   Genes: HMPREF0538_21700 or MetaCyc_GH1M_1775_MONOMER
   KEGG R01150

2. alanine racemase, EC 5.1.1.1
   D-alanine zwitterion <=> L-alanine zwitterion  (intracellular)
   Genes: HMPREF0538_21434 or MetaCyc_GH1M_1490_MONOMER
   KEGG R00401

3. D-Alanine:poly(ribitol phosphate) ligase (AMP-forming), EC 6.1.1.13
   H(+) + diphosphate(3-) + AMP + O-D-alanyl-poly(ribitol phosphate) <=> D-alanine zwitterion + poly(ribitol phosphate) + ATP  (intracellular)
   Genes: HMPREF0538_21429 or HMPREF0538_21431 or MetaCyc_GH1M_1485_MONOMER or MetaCyc_GH1M_1487_MONOMER
   KEGG R02718

Genes: HMPREF0538_21700, MetaCyc_GH1M_1775_MONOMER, HMPREF0538_21434, MetaCyc_GH1M_1490_MONOMER, HMPREF0538_21429, HMPREF0538_21431, MetaCyc_GH1M_1485_MONOMER, MetaCyc_GH1M_1487_MONOMER

Subsystem: D-Alanine metabolism